Model Exported from COBRA Toolbox (emilpaulitz/PCM): Glucosinolate biosynthesis
Organism: an organism or community that the file does not name
6 reactions and 1 gene.

1. L-Leucine:2-oxoglutarate aminotransferase, EC 2.6.1.42
   alpha-Ketoglutarate, 2-Oxoglutarate + L-Leucine + 0.086095 prot_G00682 -> Glutamate + 4-Methyl-2-oxopentanoate  (chloroplast)
   Genes: ATTul_0_3G44840
   Rhea 18321, 18322; KEGG R01090; MetaNetX MNXR192685

2. L-Leucine:2-oxoglutarate aminotransferase (reversible), EC 2.6.1.42
   Glutamate + 4-Methyl-2-oxopentanoate + 0.148821 prot_G00682 -> alpha-Ketoglutarate, 2-Oxoglutarate + L-Leucine  (chloroplast)
   Genes: ATTul_0_3G44840
   Rhea 18321, 18322; KEGG R01090; MetaNetX MNXR192685

3. L-Valine:2-oxoglutarate aminotransferase, EC 2.6.1.42
   alpha-Ketoglutarate, 2-Oxoglutarate + L-Valine + 0.0846951 prot_G00682 -> Glutamate + 3-Methyl-2-oxobutanoate  (chloroplast)
   Genes: ATTul_0_3G44840
   Rhea 24813, 24814; KEGG R01214; MetaNetX MNXR96230

4. L-Valine:2-oxoglutarate aminotransferase (reversible), EC 2.6.1.42
   Glutamate + 3-Methyl-2-oxobutanoate + 0.0598707 prot_G00682 -> alpha-Ketoglutarate, 2-Oxoglutarate + L-Valine  (chloroplast)
   Genes: ATTul_0_3G44840
   Rhea 24813, 24814; KEGG R01214; MetaNetX MNXR96230

5. L-Isoleucine:2-oxoglutarate aminotransferase, EC 2.6.1.42
   alpha-Ketoglutarate, 2-Oxoglutarate + H+, proton + L-Isoleucine + 0.0598707 prot_G00682 -> Glutamate + (S)-3-Methyl-2-oxopentanoic acid  (chloroplast)
   Genes: ATTul_0_3G44840
   Rhea 24801, 24802; KEGG R02199; MetaNetX MNXR198610

6. L-Isoleucine:2-oxoglutarate aminotransferase (reversible), EC 2.6.1.42
   Glutamate + (S)-3-Methyl-2-oxopentanoic acid + 0.0598707 prot_G00682 -> alpha-Ketoglutarate, 2-Oxoglutarate + H+, proton + L-Isoleucine  (chloroplast)
   Genes: ATTul_0_3G44840
   Rhea 24801, 24802; KEGG R02199; MetaNetX MNXR198610